# Lysosomal acid lipase/cholesteryl ester hydrolase (gene LIPA, UniProt P38571, HMDBP00227, locus 10q23.2-q23.3); also called Acid cholesteryl ester hydrolase, Cholesteryl esterase, LAL, Lipase A, Sterol esterase (part 20 of 26)

Organism: Homo sapiens

## Associated metabolites
TG(18:3(6Z,9Z,12Z)/14:1(9Z)/22:5(4Z,7Z,10Z,13Z,16Z)); TG(18:3(6Z,9Z,12Z)/14:1(9Z)/18:3(9Z,12Z,15Z)); TG(18:3(6Z,9Z,12Z)/14:1(9Z)/18:4(6Z,9Z,12Z,15Z)); TG(18:3(6Z,9Z,12Z)/14:1(9Z)/20:4(8Z,11Z,14Z,17Z)); TG(18:3(6Z,9Z,12Z)/14:1(9Z)/20:5(5Z,8Z,11Z,14Z,17Z)); TG(18:3(6Z,9Z,12Z)/14:1(9Z)/22:5(7Z,10Z,13Z,16Z,19Z)); TG(18:3(6Z,9Z,12Z)/14:1(9Z)/22:6(4Z,7Z,10Z,13Z,16Z,19Z)); TG(18:3(6Z,9Z,12Z)/14:1(9Z)/O-18:0); TG(18:3(6Z,9Z,12Z)/16:1(9Z)/18:3(6Z,9Z,12Z)); TG(18:3(6Z,9Z,12Z)/16:1(9Z)/20:2n6); TG(18:3(6Z,9Z,12Z)/16:1(9Z)/20:3n6); TG(18:3(6Z,9Z,12Z)/16:1(9Z)/20:4(5Z,8Z,11Z,14Z)); TG(18:3(6Z,9Z,12Z)/16:1(9Z)/22:2(13Z,16Z)); TG(18:3(6Z,9Z,12Z)/16:1(9Z)/22:4(7Z,10Z,13Z,16Z)); TG(18:3(6Z,9Z,12Z)/16:1(9Z)/22:5(4Z,7Z,10Z,13Z,16Z)); TG(18:3(6Z,9Z,12Z)/16:1(9Z)/18:3(9Z,12Z,15Z)); TG(18:3(6Z,9Z,12Z)/16:1(9Z)/18:4(6Z,9Z,12Z,15Z)); TG(18:3(6Z,9Z,12Z)/16:1(9Z)/20:4(8Z,11Z,14Z,17Z)); TG(18:3(6Z,9Z,12Z)/16:1(9Z)/20:5(5Z,8Z,11Z,14Z,17Z)); TG(18:3(6Z,9Z,12Z)/16:1(9Z)/22:5(7Z,10Z,13Z,16Z,19Z)); TG(18:3(6Z,9Z,12Z)/16:1(9Z)/22:6(4Z,7Z,10Z,13Z,16Z,19Z)); TG(18:3(6Z,9Z,12Z)/16:1(9Z)/O-18:0); TG(18:3(6Z,9Z,12Z)/18:1(11Z)/18:3(6Z,9Z,12Z)); TG(18:3(6Z,9Z,12Z)/18:1(11Z)/20:2n6); TG(18:3(6Z,9Z,12Z)/18:1(11Z)/20:3n6); TG(18:3(6Z,9Z,12Z)/18:1(11Z)/20:4(5Z,8Z,11Z,14Z)); TG(18:3(6Z,9Z,12Z)/18:1(11Z)/22:2(13Z,16Z)); TG(18:3(6Z,9Z,12Z)/18:1(11Z)/22:4(7Z,10Z,13Z,16Z)); TG(18:3(6Z,9Z,12Z)/18:1(11Z)/22:5(4Z,7Z,10Z,13Z,16Z)); TG(18:3(6Z,9Z,12Z)/18:1(11Z)/18:3(9Z,12Z,15Z)); TG(18:3(6Z,9Z,12Z)/18:1(11Z)/18:4(6Z,9Z,12Z,15Z)); TG(18:3(6Z,9Z,12Z)/18:1(11Z)/20:4(8Z,11Z,14Z,17Z)); TG(18:3(6Z,9Z,12Z)/18:1(11Z)/20:5(5Z,8Z,11Z,14Z,17Z)); TG(18:3(6Z,9Z,12Z)/18:1(11Z)/22:5(7Z,10Z,13Z,16Z,19Z)); TG(18:3(6Z,9Z,12Z)/18:1(11Z)/22:6(4Z,7Z,10Z,13Z,16Z,19Z)); TG(18:3(6Z,9Z,12Z)/18:1(11Z)/O-18:0); TG(18:3(6Z,9Z,12Z)/18:1(9Z)/18:3(6Z,9Z,12Z)); TG(18:3(6Z,9Z,12Z)/18:1(9Z)/20:2n6); TG(18:3(6Z,9Z,12Z)/18:1(9Z)/20:3n6); TG(18:3(6Z,9Z,12Z)/18:1(9Z)/20:4(5Z,8Z,11Z,14Z)); TG(18:3(6Z,9Z,12Z)/18:1(9Z)/22:2(13Z,16Z)); TG(18:3(6Z,9Z,12Z)/18:1(9Z)/22:4(7Z,10Z,13Z,16Z)); TG(18:3(6Z,9Z,12Z)/18:1(9Z)/22:5(4Z,7Z,10Z,13Z,16Z)); TG(18:3(6Z,9Z,12Z)/18:1(9Z)/18:3(9Z,12Z,15Z)); TG(18:3(6Z,9Z,12Z)/18:1(9Z)/18:4(6Z,9Z,12Z,15Z)); TG(18:3(6Z,9Z,12Z)/18:1(9Z)/20:4(8Z,11Z,14Z,17Z)); TG(18:3(6Z,9Z,12Z)/18:1(9Z)/20:5(5Z,8Z,11Z,14Z,17Z)); TG(18:3(6Z,9Z,12Z)/18:1(9Z)/22:5(7Z,10Z,13Z,16Z,19Z)); TG(18:3(6Z,9Z,12Z)/18:1(9Z)/22:6(4Z,7Z,10Z,13Z,16Z,19Z)); TG(18:3(6Z,9Z,12Z)/18:1(9Z)/O-18:0); TG(18:3(6Z,9Z,12Z)/20:1(11Z)/18:3(6Z,9Z,12Z)); TG(18:3(6Z,9Z,12Z)/20:1(11Z)/20:2n6); TG(18:3(6Z,9Z,12Z)/20:1(11Z)/20:3n6); TG(18:3(6Z,9Z,12Z)/20:1(11Z)/20:4(5Z,8Z,11Z,14Z)); TG(18:3(6Z,9Z,12Z)/20:1(11Z)/22:2(13Z,16Z)); TG(18:3(6Z,9Z,12Z)/20:1(11Z)/22:4(7Z,10Z,13Z,16Z)); TG(18:3(6Z,9Z,12Z)/20:1(11Z)/22:5(4Z,7Z,10Z,13Z,16Z)); TG(18:3(6Z,9Z,12Z)/20:1(11Z)/18:3(9Z,12Z,15Z)); TG(18:3(6Z,9Z,12Z)/20:1(11Z)/18:4(6Z,9Z,12Z,15Z)); TG(18:3(6Z,9Z,12Z)/20:1(11Z)/20:4(8Z,11Z,14Z,17Z)); TG(18:3(6Z,9Z,12Z)/20:1(11Z)/20:5(5Z,8Z,11Z,14Z,17Z)); TG(18:3(6Z,9Z,12Z)/20:1(11Z)/22:5(7Z,10Z,13Z,16Z,19Z)); TG(18:3(6Z,9Z,12Z)/20:1(11Z)/22:6(4Z,7Z,10Z,13Z,16Z,19Z)); TG(18:3(6Z,9Z,12Z)/20:1(11Z)/O-18:0); TG(18:3(6Z,9Z,12Z)/20:3(5Z,8Z,11Z)/18:3(6Z,9Z,12Z)); TG(18:3(6Z,9Z,12Z)/20:3(5Z,8Z,11Z)/20:2n6); TG(18:3(6Z,9Z,12Z)/20:3(5Z,8Z,11Z)/20:3n6); TG(18:3(6Z,9Z,12Z)/20:3(5Z,8Z,11Z)/20:4(5Z,8Z,11Z,14Z)); TG(18:3(6Z,9Z,12Z)/20:3(5Z,8Z,11Z)/22:2(13Z,16Z)); TG(18:3(6Z,9Z,12Z)/20:3(5Z,8Z,11Z)/22:4(7Z,10Z,13Z,16Z)); TG(18:3(6Z,9Z,12Z)/20:3(5Z,8Z,11Z)/22:5(4Z,7Z,10Z,13Z,16Z)); TG(18:3(6Z,9Z,12Z)/20:3(5Z,8Z,11Z)/18:3(9Z,12Z,15Z)); TG(18:3(6Z,9Z,12Z)/20:3(5Z,8Z,11Z)/18:4(6Z,9Z,12Z,15Z)); TG(18:3(6Z,9Z,12Z)/20:3(5Z,8Z,11Z)/20:4(8Z,11Z,14Z,17Z)); TG(18:3(6Z,9Z,12Z)/20:3(5Z,8Z,11Z)/20:5(5Z,8Z,11Z,14Z,17Z)); TG(18:3(6Z,9Z,12Z)/20:3(5Z,8Z,11Z)/22:5(7Z,10Z,13Z,16Z,19Z)); TG(18:3(6Z,9Z,12Z)/20:3(5Z,8Z,11Z)/22:6(4Z,7Z,10Z,13Z,16Z,19Z)); TG(18:3(6Z,9Z,12Z)/20:3(5Z,8Z,11Z)/O-18:0); TG(18:3(6Z,9Z,12Z)/22:1(13Z)/18:3(6Z,9Z,12Z)); TG(18:3(6Z,9Z,12Z)/22:1(13Z)/20:2n6); TG(18:3(6Z,9Z,12Z)/22:1(13Z)/20:3n6); TG(18:3(6Z,9Z,12Z)/22:1(13Z)/20:4(5Z,8Z,11Z,14Z)); TG(18:3(6Z,9Z,12Z)/22:1(13Z)/22:2(13Z,16Z)); TG(18:3(6Z,9Z,12Z)/22:1(13Z)/22:4(7Z,10Z,13Z,16Z)); TG(18:3(6Z,9Z,12Z)/22:1(13Z)/22:5(4Z,7Z,10Z,13Z,16Z)); TG(18:3(6Z,9Z,12Z)/22:1(13Z)/18:3(9Z,12Z,15Z)); TG(18:3(6Z,9Z,12Z)/22:1(13Z)/18:4(6Z,9Z,12Z,15Z)); TG(18:3(6Z,9Z,12Z)/22:1(13Z)/20:4(8Z,11Z,14Z,17Z)); TG(18:3(6Z,9Z,12Z)/22:1(13Z)/20:5(5Z,8Z,11Z,14Z,17Z)); TG(18:3(6Z,9Z,12Z)/22:1(13Z)/22:5(7Z,10Z,13Z,16Z,19Z)); TG(18:3(6Z,9Z,12Z)/22:1(13Z)/22:6(4Z,7Z,10Z,13Z,16Z,19Z)); TG(18:3(6Z,9Z,12Z)/22:1(13Z)/O-18:0); TG(18:3(6Z,9Z,12Z)/24:1(15Z)/18:3(6Z,9Z,12Z)); TG(18:3(6Z,9Z,12Z)/24:1(15Z)/20:2n6); TG(18:3(6Z,9Z,12Z)/24:1(15Z)/20:3n6); TG(18:3(6Z,9Z,12Z)/24:1(15Z)/20:4(5Z,8Z,11Z,14Z)); TG(18:3(6Z,9Z,12Z)/24:1(15Z)/22:2(13Z,16Z)); TG(18:3(6Z,9Z,12Z)/24:1(15Z)/22:4(7Z,10Z,13Z,16Z)); TG(18:3(6Z,9Z,12Z)/24:1(15Z)/22:5(4Z,7Z,10Z,13Z,16Z)); TG(18:3(6Z,9Z,12Z)/24:1(15Z)/18:3(9Z,12Z,15Z)); TG(18:3(6Z,9Z,12Z)/24:1(15Z)/18:4(6Z,9Z,12Z,15Z)); TG(18:3(6Z,9Z,12Z)/24:1(15Z)/20:4(8Z,11Z,14Z,17Z)); TG(18:3(6Z,9Z,12Z)/24:1(15Z)/20:5(5Z,8Z,11Z,14Z,17Z)); TG(18:3(6Z,9Z,12Z)/24:1(15Z)/22:5(7Z,10Z,13Z,16Z,19Z)); TG(18:3(6Z,9Z,12Z)/24:1(15Z)/22:6(4Z,7Z,10Z,13Z,16Z,19Z)); TG(18:3(6Z,9Z,12Z)/24:1(15Z)/O-18:0); TG(18:3(6Z,9Z,12Z)/18:2(9Z,12Z)/18:3(6Z,9Z,12Z)); TG(18:3(6Z,9Z,12Z)/18:2(9Z,12Z)/20:2n6); TG(18:3(6Z,9Z,12Z)/18:2(9Z,12Z)/20:3n6); TG(18:3(6Z,9Z,12Z)/18:2(9Z,12Z)/20:4(5Z,8Z,11Z,14Z)); TG(18:3(6Z,9Z,12Z)/18:2(9Z,12Z)/22:2(13Z,16Z)); TG(18:3(6Z,9Z,12Z)/18:2(9Z,12Z)/22:4(7Z,10Z,13Z,16Z)); TG(18:3(6Z,9Z,12Z)/18:2(9Z,12Z)/22:5(4Z,7Z,10Z,13Z,16Z)); TG(18:3(6Z,9Z,12Z)/18:2(9Z,12Z)/18:3(9Z,12Z,15Z)); TG(18:3(6Z,9Z,12Z)/18:2(9Z,12Z)/18:4(6Z,9Z,12Z,15Z)); TG(18:3(6Z,9Z,12Z)/18:2(9Z,12Z)/20:4(8Z,11Z,14Z,17Z)); TG(18:3(6Z,9Z,12Z)/18:2(9Z,12Z)/20:5(5Z,8Z,11Z,14Z,17Z)); TG(18:3(6Z,9Z,12Z)/18:2(9Z,12Z)/22:5(7Z,10Z,13Z,16Z,19Z)); TG(18:3(6Z,9Z,12Z)/18:2(9Z,12Z)/22:6(4Z,7Z,10Z,13Z,16Z,19Z)); TG(18:3(6Z,9Z,12Z)/18:2(9Z,12Z)/O-18:0); TG(18:3(6Z,9Z,12Z)/18:3(6Z,9Z,12Z)/18:3(6Z,9Z,12Z)); TG(18:3(6Z,9Z,12Z)/18:3(6Z,9Z,12Z)/20:2n6); TG(18:3(6Z,9Z,12Z)/18:3(6Z,9Z,12Z)/20:3n6); TG(18:3(6Z,9Z,12Z)/18:3(6Z,9Z,12Z)/20:4(5Z,8Z,11Z,14Z)); TG(18:3(6Z,9Z,12Z)/18:3(6Z,9Z,12Z)/22:2(13Z,16Z)); TG(18:3(6Z,9Z,12Z)/18:3(6Z,9Z,12Z)/22:4(7Z,10Z,13Z,16Z)); TG(18:3(6Z,9Z,12Z)/18:3(6Z,9Z,12Z)/22:5(4Z,7Z,10Z,13Z,16Z)); TG(18:3(6Z,9Z,12Z)/18:3(6Z,9Z,12Z)/18:3(9Z,12Z,15Z)); TG(18:3(6Z,9Z,12Z)/18:3(6Z,9Z,12Z)/18:4(6Z,9Z,12Z,15Z)); TG(18:3(6Z,9Z,12Z)/18:3(6Z,9Z,12Z)/20:4(8Z,11Z,14Z,17Z)); TG(18:3(6Z,9Z,12Z)/18:3(6Z,9Z,12Z)/20:5(5Z,8Z,11Z,14Z,17Z)); TG(18:3(6Z,9Z,12Z)/18:3(6Z,9Z,12Z)/22:5(7Z,10Z,13Z,16Z,19Z)); TG(18:3(6Z,9Z,12Z)/18:3(6Z,9Z,12Z)/22:6(4Z,7Z,10Z,13Z,16Z,19Z)); TG(18:3(6Z,9Z,12Z)/18:3(6Z,9Z,12Z)/O-18:0); TG(18:3(6Z,9Z,12Z)/20:2n6/18:3(6Z,9Z,12Z)); TG(18:3(6Z,9Z,12Z)/20:2n6/20:2n6); TG(18:3(6Z,9Z,12Z)/20:2n6/20:3n6); TG(18:3(6Z,9Z,12Z)/20:2n6/20:4(5Z,8Z,11Z,14Z)); TG(18:3(6Z,9Z,12Z)/20:2n6/22:2(13Z,16Z)); TG(18:3(6Z,9Z,12Z)/20:2n6/22:4(7Z,10Z,13Z,16Z)); TG(18:3(6Z,9Z,12Z)/20:2n6/22:5(4Z,7Z,10Z,13Z,16Z)); TG(18:3(6Z,9Z,12Z)/20:2n6/18:3(9Z,12Z,15Z)); TG(18:3(6Z,9Z,12Z)/20:2n6/18:4(6Z,9Z,12Z,15Z)); TG(18:3(6Z,9Z,12Z)/20:2n6/20:4(8Z,11Z,14Z,17Z)); TG(18:3(6Z,9Z,12Z)/20:2n6/20:5(5Z,8Z,11Z,14Z,17Z)); TG(18:3(6Z,9Z,12Z)/20:2n6/22:5(7Z,10Z,13Z,16Z,19Z)); TG(18:3(6Z,9Z,12Z)/20:2n6/22:6(4Z,7Z,10Z,13Z,16Z,19Z)); TG(18:3(6Z,9Z,12Z)/20:2n6/O-18:0); TG(18:3(6Z,9Z,12Z)/20:3n6/18:3(6Z,9Z,12Z)); TG(18:3(6Z,9Z,12Z)/20:3n6/20:2n6); TG(18:3(6Z,9Z,12Z)/20:3n6/20:3n6); TG(18:3(6Z,9Z,12Z)/20:3n6/20:4(5Z,8Z,11Z,14Z)); TG(18:3(6Z,9Z,12Z)/20:3n6/22:2(13Z,16Z)); TG(18:3(6Z,9Z,12Z)/20:3n6/22:4(7Z,10Z,13Z,16Z)); TG(18:3(6Z,9Z,12Z)/20:3n6/22:5(4Z,7Z,10Z,13Z,16Z)); TG(18:3(6Z,9Z,12Z)/20:3n6/18:3(9Z,12Z,15Z)); TG(18:3(6Z,9Z,12Z)/20:3n6/18:4(6Z,9Z,12Z,15Z)); TG(18:3(6Z,9Z,12Z)/20:3n6/20:4(8Z,11Z,14Z,17Z)); TG(18:3(6Z,9Z,12Z)/20:3n6/20:5(5Z,8Z,11Z,14Z,17Z)); TG(18:3(6Z,9Z,12Z)/20:3n6/22:5(7Z,10Z,13Z,16Z,19Z)); TG(18:3(6Z,9Z,12Z)/20:3n6/22:6(4Z,7Z,10Z,13Z,16Z,19Z)); TG(18:3(6Z,9Z,12Z)/20:3n6/O-18:0); TG(18:3(6Z,9Z,12Z)/20:4(5Z,8Z,11Z,14Z)/18:3(6Z,9Z,12Z)); TG(18:3(6Z,9Z,12Z)/20:4(5Z,8Z,11Z,14Z)/20:2n6); TG(18:3(6Z,9Z,12Z)/20:4(5Z,8Z,11Z,14Z)/20:3n6); TG(18:3(6Z,9Z,12Z)/20:4(5Z,8Z,11Z,14Z)/20:4(5Z,8Z,11Z,14Z)); TG(18:3(6Z,9Z,12Z)/20:4(5Z,8Z,11Z,14Z)/22:2(13Z,16Z)); TG(18:3(6Z,9Z,12Z)/20:4(5Z,8Z,11Z,14Z)/22:4(7Z,10Z,13Z,16Z)); TG(18:3(6Z,9Z,12Z)/20:4(5Z,8Z,11Z,14Z)/22:5(4Z,7Z,10Z,13Z,16Z)); TG(18:3(6Z,9Z,12Z)/20:4(5Z,8Z,11Z,14Z)/18:3(9Z,12Z,15Z)); TG(18:3(6Z,9Z,12Z)/20:4(5Z,8Z,11Z,14Z)/18:4(6Z,9Z,12Z,15Z)); TG(18:3(6Z,9Z,12Z)/20:4(5Z,8Z,11Z,14Z)/20:4(8Z,11Z,14Z,17Z)); TG(18:3(6Z,9Z,12Z)/20:4(5Z,8Z,11Z,14Z)/20:5(5Z,8Z,11Z,14Z,17Z)); TG(18:3(6Z,9Z,12Z)/20:4(5Z,8Z,11Z,14Z)/22:5(7Z,10Z,13Z,16Z,19Z)); TG(18:3(6Z,9Z,12Z)/20:4(5Z,8Z,11Z,14Z)/22:6(4Z,7Z,10Z,13Z,16Z,19Z)); TG(18:3(6Z,9Z,12Z)/20:4(5Z,8Z,11Z,14Z)/O-18:0); TG(18:3(6Z,9Z,12Z)/22:2(13Z,16Z)/18:3(6Z,9Z,12Z)); TG(18:3(6Z,9Z,12Z)/22:2(13Z,16Z)/20:2n6); TG(18:3(6Z,9Z,12Z)/22:2(13Z,16Z)/20:3n6); TG(18:3(6Z,9Z,12Z)/22:2(13Z,16Z)/20:4(5Z,8Z,11Z,14Z)); TG(18:3(6Z,9Z,12Z)/22:2(13Z,16Z)/22:2(13Z,16Z)); TG(18:3(6Z,9Z,12Z)/22:2(13Z,16Z)/22:4(7Z,10Z,13Z,16Z)); TG(18:3(6Z,9Z,12Z)/22:2(13Z,16Z)/22:5(4Z,7Z,10Z,13Z,16Z)); TG(18:3(6Z,9Z,12Z)/22:2(13Z,16Z)/18:3(9Z,12Z,15Z)); TG(18:3(6Z,9Z,12Z)/22:2(13Z,16Z)/18:4(6Z,9Z,12Z,15Z)); TG(18:3(6Z,9Z,12Z)/22:2(13Z,16Z)/20:4(8Z,11Z,14Z,17Z)); TG(18:3(6Z,9Z,12Z)/22:2(13Z,16Z)/20:5(5Z,8Z,11Z,14Z,17Z)); TG(18:3(6Z,9Z,12Z)/22:2(13Z,16Z)/22:5(7Z,10Z,13Z,16Z,19Z)); TG(18:3(6Z,9Z,12Z)/22:2(13Z,16Z)/22:6(4Z,7Z,10Z,13Z,16Z,19Z)); TG(18:3(6Z,9Z,12Z)/22:2(13Z,16Z)/O-18:0); TG(18:3(6Z,9Z,12Z)/22:4(7Z,10Z,13Z,16Z)/18:3(6Z,9Z,12Z)); TG(18:3(6Z,9Z,12Z)/22:4(7Z,10Z,13Z,16Z)/20:2n6); TG(18:3(6Z,9Z,12Z)/22:4(7Z,10Z,13Z,16Z)/20:3n6); TG(18:3(6Z,9Z,12Z)/22:4(7Z,10Z,13Z,16Z)/20:4(5Z,8Z,11Z,14Z)); TG(18:3(6Z,9Z,12Z)/22:4(7Z,10Z,13Z,16Z)/22:2(13Z,16Z)); TG(18:3(6Z,9Z,12Z)/22:4(7Z,10Z,13Z,16Z)/22:4(7Z,10Z,13Z,16Z)); TG(18:3(6Z,9Z,12Z)/22:4(7Z,10Z,13Z,16Z)/22:5(4Z,7Z,10Z,13Z,16Z)); TG(18:3(6Z,9Z,12Z)/22:4(7Z,10Z,13Z,16Z)/18:3(9Z,12Z,15Z)); TG(18:3(6Z,9Z,12Z)/22:4(7Z,10Z,13Z,16Z)/18:4(6Z,9Z,12Z,15Z)); TG(18:3(6Z,9Z,12Z)/22:4(7Z,10Z,13Z,16Z)/20:4(8Z,11Z,14Z,17Z)); TG(18:3(6Z,9Z,12Z)/22:4(7Z,10Z,13Z,16Z)/20:5(5Z,8Z,11Z,14Z,17Z)); TG(18:3(6Z,9Z,12Z)/22:4(7Z,10Z,13Z,16Z)/22:5(7Z,10Z,13Z,16Z,19Z)); TG(18:3(6Z,9Z,12Z)/22:4(7Z,10Z,13Z,16Z)/22:6(4Z,7Z,10Z,13Z,16Z,19Z)); TG(18:3(6Z,9Z,12Z)/22:4(7Z,10Z,13Z,16Z)/O-18:0); TG(18:3(6Z,9Z,12Z)/22:5(4Z,7Z,10Z,13Z,16Z)/18:3(6Z,9Z,12Z)); TG(18:3(6Z,9Z,12Z)/22:5(4Z,7Z,10Z,13Z,16Z)/20:2n6); TG(18:3(6Z,9Z,12Z)/22:5(4Z,7Z,10Z,13Z,16Z)/20:3n6); TG(18:3(6Z,9Z,12Z)/22:5(4Z,7Z,10Z,13Z,16Z)/20:4(5Z,8Z,11Z,14Z)); TG(18:3(6Z,9Z,12Z)/22:5(4Z,7Z,10Z,13Z,16Z)/22:2(13Z,16Z)); TG(18:3(6Z,9Z,12Z)/22:5(4Z,7Z,10Z,13Z,16Z)/22:4(7Z,10Z,13Z,16Z)); TG(18:3(6Z,9Z,12Z)/22:5(4Z,7Z,10Z,13Z,16Z)/22:5(4Z,7Z,10Z,13Z,16Z)); TG(18:3(6Z,9Z,12Z)/22:5(4Z,7Z,10Z,13Z,16Z)/18:3(9Z,12Z,15Z)); TG(18:3(6Z,9Z,12Z)/22:5(4Z,7Z,10Z,13Z,16Z)/18:4(6Z,9Z,12Z,15Z)); TG(18:3(6Z,9Z,12Z)/22:5(4Z,7Z,10Z,13Z,16Z)/20:4(8Z,11Z,14Z,17Z)); TG(18:3(6Z,9Z,12Z)/22:5(4Z,7Z,10Z,13Z,16Z)/20:5(5Z,8Z,11Z,14Z,17Z)); TG(18:3(6Z,9Z,12Z)/22:5(4Z,7Z,10Z,13Z,16Z)/22:5(7Z,10Z,13Z,16Z,19Z)); TG(18:3(6Z,9Z,12Z)/22:5(4Z,7Z,10Z,13Z,16Z)/22:6(4Z,7Z,10Z,13Z,16Z,19Z)); TG(18:3(6Z,9Z,12Z)/22:5(4Z,7Z,10Z,13Z,16Z)/O-18:0); TG(18:3(6Z,9Z,12Z)/18:3(9Z,12Z,15Z)/18:3(6Z,9Z,12Z)); TG(18:3(6Z,9Z,12Z)/18:3(9Z,12Z,15Z)/20:2n6); TG(18:3(6Z,9Z,12Z)/18:3(9Z,12Z,15Z)/20:3n6); TG(18:3(6Z,9Z,12Z)/18:3(9Z,12Z,15Z)/20:4(5Z,8Z,11Z,14Z)); TG(18:3(6Z,9Z,12Z)/18:3(9Z,12Z,15Z)/22:2(13Z,16Z)); TG(18:3(6Z,9Z,12Z)/18:3(9Z,12Z,15Z)/22:4(7Z,10Z,13Z,16Z)); TG(18:3(6Z,9Z,12Z)/18:3(9Z,12Z,15Z)/22:5(4Z,7Z,10Z,13Z,16Z)); TG(18:3(6Z,9Z,12Z)/18:3(9Z,12Z,15Z)/18:3(9Z,12Z,15Z)); TG(18:3(6Z,9Z,12Z)/18:3(9Z,12Z,15Z)/18:4(6Z,9Z,12Z,15Z)); TG(18:3(6Z,9Z,12Z)/18:3(9Z,12Z,15Z)/20:4(8Z,11Z,14Z,17Z)); TG(18:3(6Z,9Z,12Z)/18:3(9Z,12Z,15Z)/20:5(5Z,8Z,11Z,14Z,17Z)); TG(18:3(6Z,9Z,12Z)/18:3(9Z,12Z,15Z)/22:5(7Z,10Z,13Z,16Z,19Z)); TG(18:3(6Z,9Z,12Z)/18:3(9Z,12Z,15Z)/22:6(4Z,7Z,10Z,13Z,16Z,19Z)); TG(18:3(6Z,9Z,12Z)/18:3(9Z,12Z,15Z)/O-18:0); TG(18:3(6Z,9Z,12Z)/18:4(6Z,9Z,12Z,15Z)/18:3(6Z,9Z,12Z)); TG(18:3(6Z,9Z,12Z)/18:4(6Z,9Z,12Z,15Z)/20:2n6); TG(18:3(6Z,9Z,12Z)/18:4(6Z,9Z,12Z,15Z)/20:3n6); TG(18:3(6Z,9Z,12Z)/18:4(6Z,9Z,12Z,15Z)/20:4(5Z,8Z,11Z,14Z)); TG(18:3(6Z,9Z,12Z)/18:4(6Z,9Z,12Z,15Z)/22:2(13Z,16Z)); TG(18:3(6Z,9Z,12Z)/18:4(6Z,9Z,12Z,15Z)/22:4(7Z,10Z,13Z,16Z)); TG(18:3(6Z,9Z,12Z)/18:4(6Z,9Z,12Z,15Z)/22:5(4Z,7Z,10Z,13Z,16Z)); TG(18:3(6Z,9Z,12Z)/18:4(6Z,9Z,12Z,15Z)/18:3(9Z,12Z,15Z)); TG(18:3(6Z,9Z,12Z)/18:4(6Z,9Z,12Z,15Z)/18:4(6Z,9Z,12Z,15Z)); TG(18:3(6Z,9Z,12Z)/18:4(6Z,9Z,12Z,15Z)/20:4(8Z,11Z,14Z,17Z)); TG(18:3(6Z,9Z,12Z)/18:4(6Z,9Z,12Z,15Z)/20:5(5Z,8Z,11Z,14Z,17Z)); TG(18:3(6Z,9Z,12Z)/18:4(6Z,9Z,12Z,15Z)/22:5(7Z,10Z,13Z,16Z,19Z)); TG(18:3(6Z,9Z,12Z)/18:4(6Z,9Z,12Z,15Z)/22:6(4Z,7Z,10Z,13Z,16Z,19Z)); TG(18:3(6Z,9Z,12Z)/18:4(6Z,9Z,12Z,15Z)/O-18:0); TG(18:3(6Z,9Z,12Z)/20:4(8Z,11Z,14Z,17Z)/18:3(6Z,9Z,12Z)); TG(18:3(6Z,9Z,12Z)/20:4(8Z,11Z,14Z,17Z)/20:2n6); TG(18:3(6Z,9Z,12Z)/20:4(8Z,11Z,14Z,17Z)/20:3n6); TG(18:3(6Z,9Z,12Z)/20:4(8Z,11Z,14Z,17Z)/20:4(5Z,8Z,11Z,14Z)); TG(18:3(6Z,9Z,12Z)/20:4(8Z,11Z,14Z,17Z)/22:2(13Z,16Z)); TG(18:3(6Z,9Z,12Z)/20:4(8Z,11Z,14Z,17Z)/22:4(7Z,10Z,13Z,16Z)); TG(18:3(6Z,9Z,12Z)/20:4(8Z,11Z,14Z,17Z)/22:5(4Z,7Z,10Z,13Z,16Z)); TG(18:3(6Z,9Z,12Z)/20:4(8Z,11Z,14Z,17Z)/18:3(9Z,12Z,15Z)); TG(18:3(6Z,9Z,12Z)/20:4(8Z,11Z,14Z,17Z)/18:4(6Z,9Z,12Z,15Z)); TG(18:3(6Z,9Z,12Z)/20:4(8Z,11Z,14Z,17Z)/20:4(8Z,11Z,14Z,17Z)); TG(18:3(6Z,9Z,12Z)/20:4(8Z,11Z,14Z,17Z)/20:5(5Z,8Z,11Z,14Z,17Z)); TG(18:3(6Z,9Z,12Z)/20:4(8Z,11Z,14Z,17Z)/22:5(7Z,10Z,13Z,16Z,19Z)); TG(18:3(6Z,9Z,12Z)/20:4(8Z,11Z,14Z,17Z)/22:6(4Z,7Z,10Z,13Z,16Z,19Z)); TG(18:3(6Z,9Z,12Z)/20:4(8Z,11Z,14Z,17Z)/O-18:0); TG(18:3(6Z,9Z,12Z)/20:5(5Z,8Z,11Z,14Z,17Z)/18:3(6Z,9Z,12Z)); TG(18:3(6Z,9Z,12Z)/20:5(5Z,8Z,11Z,14Z,17Z)/20:2n6); TG(18:3(6Z,9Z,12Z)/20:5(5Z,8Z,11Z,14Z,17Z)/20:3n6); TG(18:3(6Z,9Z,12Z)/20:5(5Z,8Z,11Z,14Z,17Z)/20:4(5Z,8Z,11Z,14Z)); TG(18:3(6Z,9Z,12Z)/20:5(5Z,8Z,11Z,14Z,17Z)/22:2(13Z,16Z)); TG(18:3(6Z,9Z,12Z)/20:5(5Z,8Z,11Z,14Z,17Z)/22:4(7Z,10Z,13Z,16Z)); TG(18:3(6Z,9Z,12Z)/20:5(5Z,8Z,11Z,14Z,17Z)/22:5(4Z,7Z,10Z,13Z,16Z)); TG(18:3(6Z,9Z,12Z)/20:5(5Z,8Z,11Z,14Z,17Z)/18:3(9Z,12Z,15Z)); TG(18:3(6Z,9Z,12Z)/20:5(5Z,8Z,11Z,14Z,17Z)/18:4(6Z,9Z,12Z,15Z)); TG(18:3(6Z,9Z,12Z)/20:5(5Z,8Z,11Z,14Z,17Z)/20:4(8Z,11Z,14Z,17Z)); TG(18:3(6Z,9Z,12Z)/20:5(5Z,8Z,11Z,14Z,17Z)/20:5(5Z,8Z,11Z,14Z,17Z)); TG(18:3(6Z,9Z,12Z)/20:5(5Z,8Z,11Z,14Z,17Z)/22:5(7Z,10Z,13Z,16Z,19Z)); TG(18:3(6Z,9Z,12Z)/20:5(5Z,8Z,11Z,14Z,17Z)/22:6(4Z,7Z,10Z,13Z,16Z,19Z)); TG(18:3(6Z,9Z,12Z)/20:5(5Z,8Z,11Z,14Z,17Z)/O-18:0); TG(18:3(6Z,9Z,12Z)/22:5(7Z,10Z,13Z,16Z,19Z)/18:3(6Z,9Z,12Z)); TG(18:3(6Z,9Z,12Z)/22:5(7Z,10Z,13Z,16Z,19Z)/20:2n6); TG(18:3(6Z,9Z,12Z)/22:5(7Z,10Z,13Z,16Z,19Z)/20:3n6); TG(18:3(6Z,9Z,12Z)/22:5(7Z,10Z,13Z,16Z,19Z)/20:4(5Z,8Z,11Z,14Z)); TG(18:3(6Z,9Z,12Z)/22:5(7Z,10Z,13Z,16Z,19Z)/22:2(13Z,16Z)); TG(18:3(6Z,9Z,12Z)/22:5(7Z,10Z,13Z,16Z,19Z)/22:4(7Z,10Z,13Z,16Z)); TG(18:3(6Z,9Z,12Z)/22:5(7Z,10Z,13Z,16Z,19Z)/22:5(4Z,7Z,10Z,13Z,16Z)); TG(18:3(6Z,9Z,12Z)/22:5(7Z,10Z,13Z,16Z,19Z)/18:3(9Z,12Z,15Z)); TG(18:3(6Z,9Z,12Z)/22:5(7Z,10Z,13Z,16Z,19Z)/18:4(6Z,9Z,12Z,15Z)); TG(18:3(6Z,9Z,12Z)/22:5(7Z,10Z,13Z,16Z,19Z)/20:4(8Z,11Z,14Z,17Z)); TG(18:3(6Z,9Z,12Z)/22:5(7Z,10Z,13Z,16Z,19Z)/20:5(5Z,8Z,11Z,14Z,17Z)); TG(18:3(6Z,9Z,12Z)/22:5(7Z,10Z,13Z,16Z,19Z)/22:5(7Z,10Z,13Z,16Z,19Z)); TG(18:3(6Z,9Z,12Z)/22:5(7Z,10Z,13Z,16Z,19Z)/22:6(4Z,7Z,10Z,13Z,16Z,19Z)); TG(18:3(6Z,9Z,12Z)/22:5(7Z,10Z,13Z,16Z,19Z)/O-18:0); TG(18:3(6Z,9Z,12Z)/22:6(4Z,7Z,10Z,13Z,16Z,19Z)/18:3(6Z,9Z,12Z)); TG(18:3(6Z,9Z,12Z)/22:6(4Z,7Z,10Z,13Z,16Z,19Z)/20:2n6); TG(18:3(6Z,9Z,12Z)/22:6(4Z,7Z,10Z,13Z,16Z,19Z)/20:3n6); TG(18:3(6Z,9Z,12Z)/22:6(4Z,7Z,10Z,13Z,16Z,19Z)/20:4(5Z,8Z,11Z,14Z)); TG(18:3(6Z,9Z,12Z)/22:6(4Z,7Z,10Z,13Z,16Z,19Z)/22:2(13Z,16Z)); TG(18:3(6Z,9Z,12Z)/22:6(4Z,7Z,10Z,13Z,16Z,19Z)/22:4(7Z,10Z,13Z,16Z)); TG(18:3(6Z,9Z,12Z)/22:6(4Z,7Z,10Z,13Z,16Z,19Z)/22:5(4Z,7Z,10Z,13Z,16Z)); TG(18:3(6Z,9Z,12Z)/22:6(4Z,7Z,10Z,13Z,16Z,19Z)/18:3(9Z,12Z,15Z)); TG(18:3(6Z,9Z,12Z)/22:6(4Z,7Z,10Z,13Z,16Z,19Z)/18:4(6Z,9Z,12Z,15Z)); TG(18:3(6Z,9Z,12Z)/22:6(4Z,7Z,10Z,13Z,16Z,19Z)/20:4(8Z,11Z,14Z,17Z)); TG(18:3(6Z,9Z,12Z)/22:6(4Z,7Z,10Z,13Z,16Z,19Z)/20:5(5Z,8Z,11Z,14Z,17Z)); TG(18:3(6Z,9Z,12Z)/22:6(4Z,7Z,10Z,13Z,16Z,19Z)/22:5(7Z,10Z,13Z,16Z,19Z)); TG(18:3(6Z,9Z,12Z)/22:6(4Z,7Z,10Z,13Z,16Z,19Z)/22:6(4Z,7Z,10Z,13Z,16Z,19Z)); TG(18:3(6Z,9Z,12Z)/22:6(4Z,7Z,10Z,13Z,16Z,19Z)/O-18:0); TG(18:3(6Z,9Z,12Z)/O-18:0/18:3(6Z,9Z,12Z)); TG(18:3(6Z,9Z,12Z)/O-18:0/20:2n6); TG(18:3(6Z,9Z,12Z)/O-18:0/20:3n6); TG(18:3(6Z,9Z,12Z)/O-18:0/20:4(5Z,8Z,11Z,14Z)); TG(18:3(6Z,9Z,12Z)/O-18:0/22:2(13Z,16Z)); TG(18:3(6Z,9Z,12Z)/O-18:0/22:4(7Z,10Z,13Z,16Z)); TG(18:3(6Z,9Z,12Z)/O-18:0/22:5(4Z,7Z,10Z,13Z,16Z)); TG(18:3(6Z,9Z,12Z)/O-18:0/18:3(9Z,12Z,15Z)); TG(18:3(6Z,9Z,12Z)/O-18:0/18:4(6Z,9Z,12Z,15Z)); TG(18:3(6Z,9Z,12Z)/O-18:0/20:4(8Z,11Z,14Z,17Z)); TG(18:3(6Z,9Z,12Z)/O-18:0/20:5(5Z,8Z,11Z,14Z,17Z)); TG(18:3(6Z,9Z,12Z)/O-18:0/22:5(7Z,10Z,13Z,16Z,19Z)); TG(18:3(6Z,9Z,12Z)/O-18:0/22:6(4Z,7Z,10Z,13Z,16Z,19Z)); TG(20:2n6/14:0/20:2n6); TG(20:2n6/14:0/20:3n6); TG(20:2n6/14:0/20:4(5Z,8Z,11Z,14Z)); TG(20:2n6/14:0/22:2(13Z,16Z)); TG(20:2n6/14:0/22:4(7Z,10Z,13Z,16Z)); TG(20:2n6/14:0/22:5(4Z,7Z,10Z,13Z,16Z)); TG(20:2n6/14:0/18:3(9Z,12Z,15Z)); TG(20:2n6/14:0/18:4(6Z,9Z,12Z,15Z)); TG(20:2n6/14:0/20:4(8Z,11Z,14Z,17Z)); TG(20:2n6/14:0/20:5(5Z,8Z,11Z,14Z,17Z)); TG(20:2n6/14:0/22:5(7Z,10Z,13Z,16Z,19Z)); TG(20:2n6/14:0/22:6(4Z,7Z,10Z,13Z,16Z,19Z)); TG(20:2n6/14:0/O-18:0); TG(20:2n6/15:0/20:2n6); TG(20:2n6/15:0/20:3n6); TG(20:2n6/15:0/20:4(5Z,8Z,11Z,14Z)); TG(20:2n6/15:0/22:2(13Z,16Z)); TG(20:2n6/15:0/22:4(7Z,10Z,13Z,16Z)); TG(20:2n6/15:0/22:5(4Z,7Z,10Z,13Z,16Z)); TG(20:2n6/15:0/18:3(9Z,12Z,15Z)); TG(20:2n6/15:0/18:4(6Z,9Z,12Z,15Z)); TG(20:2n6/15:0/20:4(8Z,11Z,14Z,17Z)); TG(20:2n6/15:0/20:5(5Z,8Z,11Z,14Z,17Z)); TG(20:2n6/15:0/22:5(7Z,10Z,13Z,16Z,19Z)); TG(20:2n6/15:0/22:6(4Z,7Z,10Z,13Z,16Z,19Z)); TG(20:2n6/15:0/O-18:0); TG(20:2n6/16:0/20:2n6); TG(20:2n6/16:0/20:3n6); TG(20:2n6/16:0/20:4(5Z,8Z,11Z,14Z)); TG(20:2n6/16:0/22:2(13Z,16Z)); TG(20:2n6/16:0/22:4(7Z,10Z,13Z,16Z)); TG(20:2n6/16:0/22:5(4Z,7Z,10Z,13Z,16Z)); TG(20:2n6/16:0/18:3(9Z,12Z,15Z)); TG(20:2n6/16:0/18:4(6Z,9Z,12Z,15Z)); TG(20:2n6/16:0/20:4(8Z,11Z,14Z,17Z)); TG(20:2n6/16:0/20:5(5Z,8Z,11Z,14Z,17Z)); TG(20:2n6/16:0/22:5(7Z,10Z,13Z,16Z,19Z)); TG(20:2n6/16:0/22:6(4Z,7Z,10Z,13Z,16Z,19Z)); TG(20:2n6/16:0/O-18:0); TG(20:2n6/18:0/20:2n6); TG(20:2n6/18:0/20:3n6); TG(20:2n6/18:0/20:4(5Z,8Z,11Z,14Z)); TG(20:2n6/18:0/22:2(13Z,16Z)); TG(20:2n6/18:0/22:4(7Z,10Z,13Z,16Z)); TG(20:2n6/18:0/22:5(4Z,7Z,10Z,13Z,16Z)); TG(20:2n6/18:0/18:3(9Z,12Z,15Z)); TG(20:2n6/18:0/18:4(6Z,9Z,12Z,15Z)); TG(20:2n6/18:0/20:4(8Z,11Z,14Z,17Z)); TG(20:2n6/18:0/20:5(5Z,8Z,11Z,14Z,17Z)); TG(20:2n6/18:0/22:5(7Z,10Z,13Z,16Z,19Z)); TG(20:2n6/18:0/22:6(4Z,7Z,10Z,13Z,16Z,19Z)); TG(20:2n6/18:0/O-18:0); TG(20:2n6/20:0/20:2n6); TG(20:2n6/20:0/20:3n6); TG(20:2n6/20:0/20:4(5Z,8Z,11Z,14Z)); TG(20:2n6/20:0/22:2(13Z,16Z)); TG(20:2n6/20:0/22:4(7Z,10Z,13Z,16Z)); TG(20:2n6/20:0/22:5(4Z,7Z,10Z,13Z,16Z)); TG(20:2n6/20:0/18:3(9Z,12Z,15Z)); TG(20:2n6/20:0/18:4(6Z,9Z,12Z,15Z)); TG(20:2n6/20:0/20:4(8Z,11Z,14Z,17Z)); TG(20:2n6/20:0/20:5(5Z,8Z,11Z,14Z,17Z)); TG(20:2n6/20:0/22:5(7Z,10Z,13Z,16Z,19Z)); TG(20:2n6/20:0/22:6(4Z,7Z,10Z,13Z,16Z,19Z)); TG(20:2n6/20:0/O-18:0); TG(20:2n6/22:0/20:2n6); TG(20:2n6/22:0/20:3n6); TG(20:2n6/22:0/20:4(5Z,8Z,11Z,14Z)); TG(20:2n6/22:0/22:2(13Z,16Z)); TG(20:2n6/22:0/22:4(7Z,10Z,13Z,16Z)); TG(20:2n6/22:0/22:5(4Z,7Z,10Z,13Z,16Z)); TG(20:2n6/22:0/18:3(9Z,12Z,15Z)); TG(20:2n6/22:0/18:4(6Z,9Z,12Z,15Z)); TG(20:2n6/22:0/20:4(8Z,11Z,14Z,17Z)); TG(20:2n6/22:0/20:5(5Z,8Z,11Z,14Z,17Z)); TG(20:2n6/22:0/22:5(7Z,10Z,13Z,16Z,19Z)); TG(20:2n6/22:0/22:6(4Z,7Z,10Z,13Z,16Z,19Z)); TG(20:2n6/22:0/O-18:0); TG(20:2n6/24:0/20:2n6); TG(20:2n6/24:0/20:3n6); TG(20:2n6/24:0/20:4(5Z,8Z,11Z,14Z)); TG(20:2n6/24:0/22:2(13Z,16Z)); TG(20:2n6/24:0/22:4(7Z,10Z,13Z,16Z)); TG(20:2n6/24:0/22:5(4Z,7Z,10Z,13Z,16Z)); TG(20:2n6/24:0/18:3(9Z,12Z,15Z)); TG(20:2n6/24:0/18:4(6Z,9Z,12Z,15Z)); TG(20:2n6/24:0/20:4(8Z,11Z,14Z,17Z)); TG(20:2n6/24:0/20:5(5Z,8Z,11Z,14Z,17Z)); TG(20:2n6/24:0/22:5(7Z,10Z,13Z,16Z,19Z)); TG(20:2n6/24:0/22:6(4Z,7Z,10Z,13Z,16Z,19Z)); TG(20:2n6/24:0/O-18:0); TG(20:2n6/14:1(9Z)/20:2n6); TG(20:2n6/14:1(9Z)/20:3n6); TG(20:2n6/14:1(9Z)/20:4(5Z,8Z,11Z,14Z)); TG(20:2n6/14:1(9Z)/22:2(13Z,16Z)); TG(20:2n6/14:1(9Z)/22:4(7Z,10Z,13Z,16Z)); TG(20:2n6/14:1(9Z)/22:5(4Z,7Z,10Z,13Z,16Z)); TG(20:2n6/14:1(9Z)/18:3(9Z,12Z,15Z)); TG(20:2n6/14:1(9Z)/18:4(6Z,9Z,12Z,15Z)); TG(20:2n6/14:1(9Z)/20:4(8Z,11Z,14Z,17Z)); TG(20:2n6/14:1(9Z)/20:5(5Z,8Z,11Z,14Z,17Z)); TG(20:2n6/14:1(9Z)/22:5(7Z,10Z,13Z,16Z,19Z)); TG(20:2n6/14:1(9Z)/22:6(4Z,7Z,10Z,13Z,16Z,19Z)); TG(20:2n6/14:1(9Z)/O-18:0); TG(20:2n6/16:1(9Z)/20:2n6); TG(20:2n6/16:1(9Z)/20:3n6); TG(20:2n6/16:1(9Z)/20:4(5Z,8Z,11Z,14Z)); TG(20:2n6/16:1(9Z)/22:2(13Z,16Z)); TG(20:2n6/16:1(9Z)/22:4(7Z,10Z,13Z,16Z)); TG(20:2n6/16:1(9Z)/22:5(4Z,7Z,10Z,13Z,16Z)); TG(20:2n6/16:1(9Z)/18:3(9Z,12Z,15Z)); TG(20:2n6/16:1(9Z)/18:4(6Z,9Z,12Z,15Z)); TG(20:2n6/16:1(9Z)/20:4(8Z,11Z,14Z,17Z)); TG(20:2n6/16:1(9Z)/20:5(5Z,8Z,11Z,14Z,17Z)); TG(20:2n6/16:1(9Z)/22:5(7Z,10Z,13Z,16Z,19Z)); TG(20:2n6/16:1(9Z)/22:6(4Z,7Z,10Z,13Z,16Z,19Z)); TG(20:2n6/16:1(9Z)/O-18:0); TG(20:2n6/18:1(11Z)/20:2n6); TG(20:2n6/18:1(11Z)/20:3n6); TG(20:2n6/18:1(11Z)/20:4(5Z,8Z,11Z,14Z)); TG(20:2n6/18:1(11Z)/22:2(13Z,16Z)); TG(20:2n6/18:1(11Z)/22:4(7Z,10Z,13Z,16Z)); TG(20:2n6/18:1(11Z)/22:5(4Z,7Z,10Z,13Z,16Z)); TG(20:2n6/18:1(11Z)/18:3(9Z,12Z,15Z)); TG(20:2n6/18:1(11Z)/18:4(6Z,9Z,12Z,15Z)); TG(20:2n6/18:1(11Z)/20:4(8Z,11Z,14Z,17Z)); TG(20:2n6/18:1(11Z)/20:5(5Z,8Z,11Z,14Z,17Z)); TG(20:2n6/18:1(11Z)/22:5(7Z,10Z,13Z,16Z,19Z)); TG(20:2n6/18:1(11Z)/22:6(4Z,7Z,10Z,13Z,16Z,19Z)); TG(20:2n6/18:1(11Z)/O-18:0); TG(20:2n6/18:1(9Z)/20:2n6); TG(20:2n6/18:1(9Z)/20:3n6); TG(20:2n6/18:1(9Z)/20:4(5Z,8Z,11Z,14Z)); TG(20:2n6/18:1(9Z)/22:2(13Z,16Z)); TG(20:2n6/18:1(9Z)/22:4(7Z,10Z,13Z,16Z)); TG(20:2n6/18:1(9Z)/22:5(4Z,7Z,10Z,13Z,16Z)); TG(20:2n6/18:1(9Z)/18:3(9Z,12Z,15Z)); TG(20:2n6/18:1(9Z)/18:4(6Z,9Z,12Z,15Z)); TG(20:2n6/18:1(9Z)/20:4(8Z,11Z,14Z,17Z)); TG(20:2n6/18:1(9Z)/20:5(5Z,8Z,11Z,14Z,17Z)); TG(20:2n6/18:1(9Z)/22:5(7Z,10Z,13Z,16Z,19Z)); TG(20:2n6/18:1(9Z)/22:6(4Z,7Z,10Z,13Z,16Z,19Z)); TG(20:2n6/18:1(9Z)/O-18:0); TG(20:2n6/20:1(11Z)/20:2n6); TG(20:2n6/20:1(11Z)/20:3n6); TG(20:2n6/20:1(11Z)/20:4(5Z,8Z,11Z,14Z)); TG(20:2n6/20:1(11Z)/22:2(13Z,16Z)); TG(20:2n6/20:1(11Z)/22:4(7Z,10Z,13Z,16Z)); TG(20:2n6/20:1(11Z)/22:5(4Z,7Z,10Z,13Z,16Z)); TG(20:2n6/20:1(11Z)/18:3(9Z,12Z,15Z)); TG(20:2n6/20:1(11Z)/18:4(6Z,9Z,12Z,15Z)); TG(20:2n6/20:1(11Z)/20:4(8Z,11Z,14Z,17Z)); TG(20:2n6/20:1(11Z)/20:5(5Z,8Z,11Z,14Z,17Z)); TG(20:2n6/20:1(11Z)/22:5(7Z,10Z,13Z,16Z,19Z)); TG(20:2n6/20:1(11Z)/22:6(4Z,7Z,10Z,13Z,16Z,19Z)); TG(20:2n6/20:1(11Z)/O-18:0); TG(20:2n6/20:3(5Z,8Z,11Z)/20:2n6); TG(20:2n6/20:3(5Z,8Z,11Z)/20:3n6); TG(20:2n6/20:3(5Z,8Z,11Z)/20:4(5Z,8Z,11Z,14Z)); TG(20:2n6/20:3(5Z,8Z,11Z)/22:2(13Z,16Z)); TG(20:2n6/20:3(5Z,8Z,11Z)/22:4(7Z,10Z,13Z,16Z)); TG(20:2n6/20:3(5Z,8Z,11Z)/22:5(4Z,7Z,10Z,13Z,16Z)); TG(20:2n6/20:3(5Z,8Z,11Z)/18:3(9Z,12Z,15Z)); TG(20:2n6/20:3(5Z,8Z,11Z)/18:4(6Z,9Z,12Z,15Z)); TG(20:2n6/20:3(5Z,8Z,11Z)/20:4(8Z,11Z,14Z,17Z))